One subsystem of blankName (saracardoso/Metabolic_Models), a genome-scale metabolic model of Homo sapiens: 49 reactions and 16 genes.

1. MAR08275, EC 2.4.1.206
   LacCer pool + UDP-N-acetylglucosamine => H+ + lc3Cer + UDP  (Golgi apparatus)
   Genes: B3GNT5 Closed in the default model.

2. MAR08276, EC 2.4.1.-
   lc3Cer + UDP-galactose => H+ + lc4Cer + UDP  (Golgi apparatus)
   Genes: B3GALT5 Closed in the default model.

3. MAR08262, EC 2.4.1.69
   GDP-L-fucose + lc4Cer => GDP + H+ + type I H glycolipid  (Golgi apparatus)
   Genes: FUT1 or FUT2 Closed in the default model.

4. MAR08263
   type I H glycolipid + UDP-N-acetyl-D-galactosamine => H+ + type I A glycolipid + UDP  (Golgi apparatus)
   Genes: ABO Closed in the default model.

5. MAR08264, EC 2.4.1.65
   GDP-L-fucose + type I A glycolipid => fucacgalfucgalacglcgalgluside heparan sulfate + GDP + H+  (Golgi apparatus)
   Genes: FUT5 or FUT6 or FUT3 Closed in the default model.

6. MAR08267, EC 2.4.1.40
   type I H glycolipid + UDP-galactose => H+ + type I B glycolipid + UDP  (Golgi apparatus)
   Genes: ABO Closed in the default model.

7. MAR08268, EC 2.4.1.65
   GDP-L-fucose + type I B glycolipid => fucgalfucgalacglcgalgluside heparan sulfate + GDP + H+  (Golgi apparatus)
   Genes: FUT5 or FUT6 or FUT3 Closed in the default model.

8. MAR08271, EC 2.4.1.65
   GDP-L-fucose + type I H glycolipid => GDP + glycolipid + H+  (Golgi apparatus)
   Genes: FUT5 or FUT6 or FUT3 Closed in the default model.

9. Fucosyltransferase 3 (Galactoside 3 (4)-L-Fucosyltransferase, Lewis Blood Group Included) 1, EC 2.4.1.65
   GDP-L-fucose + type I H glycolipid => GDP + H+ + Leb Glycolipid  (Golgi apparatus)
   Genes: FUT3
   Evidence: PMID 12424536, 12493760, 1977660 Closed in the default model.

10. MAR08318, EC 2.4.99.6
   CMP-N-acetylneuraminate + lc4Cer => acngalacglcgalgluside heparan sulfate + CMP + H+  (Golgi apparatus)
   Genes: ST3GAL4 or ST3GAL3 Closed in the default model.

11. MAR08319
   acngalacglcgalgluside heparan sulfate + GDP-L-fucose => GDP + H+ + IV3Neu5Ac,III4Fuc-Lc4Cer  (Golgi apparatus)
   Genes: FUT3 Closed in the default model.

12. MAR08277, EC 2.4.1.-
   lc3Cer + UDP-galactose => H+ + lactoneotetraosylceramide + UDP  (Golgi apparatus)
   Genes: B3GNT3 Closed in the default model.

13. MAR08278, EC 2.4.1.-
   lactoneotetraosylceramide + UDP-N-acetylglucosamine => H+ + nLc5Cer + UDP  (Golgi apparatus)
   Genes: B3GNT2 Closed in the default model.

14. MAR08279, EC 2.4.1.-
   nLc5Cer [Golgi apparatus] + UDP-galactose [Golgi apparatus] => H+ [Golgi apparatus] + nLc6Cer [cytosol] + UDP [Golgi apparatus]
   Genes: B3GNT3 Closed in the default model.

15. UDP-GlcNac:Betagal Beta-1, 3-N-Acetylglucosaminyltransferase 3, Golgi Apparatus
   nLc5Cer + UDP-galactose => H+ + nLc6Cer + UDP  (Golgi apparatus)
   Genes: B3GNT3
   Evidence: PMID 10072769 Closed in the default model.

16. MAR08291, EC 2.4.1.69
   GDP-L-fucose + nLc6Cer => GDP + H+ + VI2Fuc-nLc6  (Golgi apparatus)
   Genes: FUT1 or FUT2 Closed in the default model.

17. MAR08292, EC 2.4.1.40
   UDP-N-acetyl-D-galactosamine + VI2Fuc-nLc6 => acgalfucgalacglcgal14acglcgalgluside heparan sulfate + H+ + UDP  (Golgi apparatus)
   Genes: ABO Closed in the default model.

18. MAR08293, EC 2.4.1.-
   acgalfucgalacglcgal14acglcgalgluside heparan sulfate + UDP-galactose => galacgalfucgalacglcgal14acglcgalgluside heparan sulfate + H+ + UDP  (Golgi apparatus)
   Genes: B3GNT3 Closed in the default model.

19. MAR08294, EC 2.4.1.69
   galacgalfucgalacglcgal14acglcgalgluside heparan sulfate + GDP-L-fucose => fucgalacgalfucgalacglcgal14acglcgalgluside heparan sulfate + GDP + H+  (Golgi apparatus)
   Genes: FUT1 or FUT2 Closed in the default model.

20. MAR08295, EC 2.4.1.40
   fucgalacgalfucgalacglcgal14acglcgalgluside heparan sulfate + UDP-N-acetyl-D-galactosamine => H+ + type IIIAb + UDP  (Golgi apparatus)
   Genes: ABO Closed in the default model.

21. MAR08298, EC 2.4.1.40
   UDP-galactose + VI2Fuc-nLc6 => galfucgalacglcgal14acglcgalgluside heparan sulfate + H+ + UDP  (Golgi apparatus)
   Genes: ABO Closed in the default model.

22. MAR08330, EC 2.4.1.-
   GDP-L-fucose + VI2Fuc-nLc6 => fucfucgalacglcgal14acglcgalgluside heparan sulfate + GDP + H+  (Golgi apparatus)
   Genes: FUT9 Closed in the default model.

23. MAR08331, EC 2.4.1.-
   fucfucgalacglcgal14acglcgalgluside heparan sulfate + GDP-L-fucose => fucfucfucgalacglcgal14acglcgalgluside heparan sulfate + GDP + H+  (Golgi apparatus)
   Genes: FUT9 Closed in the default model.

24. MAR08305
   nLc6Cer + UDP-N-acetylglucosamine => H+ + nLc7Cer + UDP  (Golgi apparatus)
   Genes: B3GNT2 Closed in the default model.

25. MAR08306, EC 2.4.1.-
   nLc7Cer + UDP-galactose => H+ + nLc8Cer + UDP  (Golgi apparatus)
   Genes: B3GNT3 Closed in the default model.

26. MAR08307, EC 2.4.1.-
   GDP-L-fucose + nLc8Cer => fucgalacglc13galacglcgal14acglcgalgluside heparan sulfate + GDP + H+  (Golgi apparatus)
   Genes: FUT9 Closed in the default model.

27. MAR08308, EC 2.4.1.-
   fucgalacglc13galacglcgal14acglcgalgluside heparan sulfate + GDP-L-fucose => fucfucgalacglc13galacglcgal14acglcgalgluside heparan sulfate + GDP + H+  (Golgi apparatus)
   Genes: FUT9 Closed in the default model.

28. MAR08309, EC 2.4.1.-
   fucfucgalacglc13galacglcgal14acglcgalgluside heparan sulfate + GDP-L-fucose => fucfucfucgalacglc13galacglcgal14acglcgalgluside heparan sulfate + GDP + H+  (Golgi apparatus)
   Genes: FUT9 Closed in the default model.

29. MAR08316, EC 2.4.1.150
   nLc6Cer + UDP-N-acetylglucosamine => G00077 + H+ + UDP  (Golgi apparatus)
   Genes: GCNT2 Closed in the default model.

30. MAR08317, EC 2.4.1.-
   G00077 [Golgi apparatus] + UDP-galactose [Golgi apparatus] => H+ [cytosol] + iso-nLc8Cer [cytosol] + UDP [Golgi apparatus]
   Genes: B3GNT3 Closed in the default model.

31. UDP-GlcNac:Betagal Beta-1, 3-N-Acetylglucosaminyltransferase 3, Golgi Apparatus
   G00077 + UDP-galactose => H+ + UDP + I-Antigen  (Golgi apparatus)
   Genes: B3GNT3
   Evidence: PMID 10072769 Closed in the default model.

32. Galactoside 2-Alpha-L-Fucosyltransferase 1, EC 2.4.1.69
   2 GDP-L-fucose + I-Antigen => fucfucgalacglcgalacglcgal14acglcgalgluside heparan sulfate + 2 GDP + 2 H+  (Golgi apparatus)
   Genes: FUT1
   Evidence: PMID 2118655 Closed in the default model.

33. MAR08302, EC 2.4.1.40
   fucfucgalacglcgalacglcgal14acglcgalgluside heparan sulfate + 2 UDP-galactose => galgalfucfucgalacglcgalacglcgal14acglcgalgluside heparan sulfate + 2 H+ + 2 UDP  (Golgi apparatus)
   Genes: ABO Closed in the default model.

34. MAR08332, EC 2.4.1.-
   GDP-L-fucose + nLc6Cer => GDP + H+ + V3Fuc-nLc6Cer  (Golgi apparatus)
   Genes: FUT9 Closed in the default model.

35. MAR08333, EC 2.4.1.-
   GDP-L-fucose + V3Fuc-nLc6Cer => fucfuc132galacglcgal14acglcgalgluside heparan sulfate + GDP + H+  (Golgi apparatus)
   Genes: FUT9 Closed in the default model.

36. MAR08334, EC 2.4.1.-
   GDP-L-fucose + nLc6Cer => GDP + H+ + III3Fuc-nLc6Cer  (Golgi apparatus)
   Genes: FUT9 Closed in the default model.

37. MAR08337, EC 2.4.99.10
   CMP-N-acetylneuraminate + nLc6Cer => CMP + H+ + VI3NeuAc-nLc6Cer  (Golgi apparatus)
   Genes: ST3GAL6 Closed in the default model.

38. MAR08280, EC 2.4.1.69
   GDP-L-fucose + lactoneotetraosylceramide => GDP + H+ + type II H glycolipid  (Golgi apparatus)
   Genes: FUT1 or FUT2 Closed in the default model.

39. MAR08281, EC 2.4.1.40
   type II H glycolipid + UDP-galactose => galfuc12gal14acglcgalgluside heparan sulfate + H+ + UDP  (Golgi apparatus)
   Genes: ABO Closed in the default model.

40. MAR08284, EC 2.4.1.40
   type II H glycolipid + UDP-N-acetyl-D-galactosamine => acgalfuc12gal14acglcgalgluside heparan sulfate + H+ + UDP  (Golgi apparatus)
   Genes: ABO Closed in the default model.

41. MAR08285, EC 2.4.1.-
   acgalfuc12gal14acglcgalgluside heparan sulfate + UDP-galactose => galacgalfuc12gal14acglcgalgluside heparan sulfate + H+ + UDP  (Golgi apparatus)
   Genes: B3GNT3 Closed in the default model.

42. MAR08286, EC 2.4.1.69
   galacgalfuc12gal14acglcgalgluside heparan sulfate + GDP-L-fucose => GDP + H+ + type III H glycolipid  (Golgi apparatus)
   Genes: FUT1 or FUT2 Closed in the default model.

43. MAR08288, EC 2.4.1.40
   type III H glycolipid + UDP-N-acetyl-D-galactosamine => H+ + type III A glycolipid + UDP  (Golgi apparatus)
   Genes: ABO Closed in the default model.

44. MAR08287, EC 2.4.1.-
   GDP-L-fucose + type II H glycolipid => GDP + glycolipid + H+  (Golgi apparatus)
   Genes: FUT9 Closed in the default model.

45. Alpha- (1, 3)-Fucosyltransferase, EC 2.4.1.152
   GDP-L-fucose + type II H glycolipid => GDP + H+ + Ley Glycolipid  (Golgi apparatus)
   Genes: FUT9
   Evidence: PMID 10386598 Closed in the default model.

46. MAR08322, EC 2.4.1.-
   GDP-L-fucose + lactoneotetraosylceramide => GDP + H+ + lacto-N-fucopentaosyl-III-ceramide  (Golgi apparatus)
   Genes: FUT9 Closed in the default model.

47. MAR08325, EC 2.4.99.10
   CMP-N-acetylneuraminate + lactoneotetraosylceramide => CMP + H+ + sialyl-3-paragloboside  (Golgi apparatus)
   Genes: ST3GAL6 Closed in the default model.

48. MAR08326, EC 2.4.1.-
   GDP-L-fucose + sialyl-3-paragloboside => GDP + H+ + IV3NeuAc,III3Fuc-nLc4Cer  (Golgi apparatus)
   Genes: FUT9 Closed in the default model.

49. MAR08327, EC 2.4.99.-
   CMP-N-acetylneuraminate + sialyl-3-paragloboside => 3,8-LD1 + CMP + H+  (Golgi apparatus)
   Genes: ST8SIA5 Closed in the default model.

Subsystem: Blood group biosynthesis